Cardiolipin Biosynthesis CL(20:2(11Z,14Z)/18:1(9Z)/14:0/20:4(5Z,8Z,11Z,14Z)) (PW326527)

Organism: Mus musculus
Category: Metabolic
Propagated by homology from PW242254

Description
Cardiolipin (CL) is an important component of the inner mitochondrial membrane where it constitutes about 20% of the total lipid composition. It is essential for the optimal function of numerous enzymes that are involved in mitochondrial energy metabolism (Wikipedia). Cardiolipin biosynthesis occurs mainly in the mitochondria, but there also exists an alternative synthesis route for CDP-diacylglycerol that takes place in the endoplasmic reticulum. This second route may supplement this pathway. All membrane-localized enzymes are coloured dark green in the image. First, dihydroxyacetone phosphate (or glycerone phosphate) from glycolysis is used by the cytosolic enzyme glycerol-3-phosphate dehydrogenase [NAD(+)] to synthesize sn-glycerol 3-phosphate. Second, the mitochondrial outer membrane enzyme glycerol-3-phosphate acyltransferase esterifies an acyl-group to the sn-1 position of sn-glycerol 3-phosphate to form 1-acyl-sn-glycerol 3-phosphate (lysophosphatidic acid or LPA). Third, the enzyme 1-acyl-sn-glycerol-3-phosphate acyltransferase converts LPA into phosphatidic acid (PA or 1,2-diacyl-sn-glycerol 3-phosphate) by esterifying an acyl-group to the sn-2 position of the glycerol backbone. PA is then transferred to the inner mitochondrial membrane to continue cardiolipin synthesis. Fourth, magnesium-dependent phosphatidate cytidylyltransferase catalyzes the conversion of PA into CDP-diacylglycerol. Fifth, CDP-diacylglycerol--glycerol-3-phosphate 3-phosphatidyltransferase synthesizes phosphatidylglycerophosphate (PGP). Sixth, phosphatidylglycerophosphatase and protein-tyrosine phosphatase dephosphorylates PGP to form phosphatidylglycerol (PG). Last, cardiolipin synthase catalyzes the synthesis of cardiolipin by transferring a phosphatidyl group from a second CDP-diacylglycerol to PG. It requires a divalent metal cation cofactor.

Proteins
Glycerol-3-phosphate dehydrogenase [NAD(+)], cytoplasmic (Gpd1, P13707); Glycerol-3-phosphate dehydrogenase [NAD(+)], cytoplasmic (Gpd1, Q5DTS5); 1-Acyl-sn-glycerol-3-phosphate acyltransferase epsilon (Agpat5, Q9D1E8); 1-acyl-sn-glycerol-3-phosphate acyltransferase epsilon (Agpat5, Q8CGN6); Phosphatidate cytidylyltransferase 2 (Cds2, Q99L43); Phosphatidate cytidylyltransferase 2 (Cds2, Q6NSU1); CDP-diacylglycerol--glycerol-3-phosphate 3-phosphatidyltransferase, mitochondrial (Pgs1, Q8BHF7); CDP-diacylglycerol--glycerol-3-phosphate 3-phosphatidyltransferase, mitochondrial (Pgs1, Q8R4R7); Phosphatidylglycerophosphatase and protein-tyrosine phosphatase 1 (Ptpmt1, Q66GT5); Phosphatidylglycerophosphatase and protein-tyrosine phosphatase 1 (Ptpmt1, Q9D622); Glycerol-3-phosphate acyltransferase; Cardiolipin synthase

Genes in the diagram
Gpam, Crls1

Metabolites
CDP-DG(14:0/20:4(5Z,8Z,11Z,14Z)); Coenzyme A; Cytidine monophosphate; Cytidine triphosphate; Dihydroxyacetone phosphate; Eicosadienoyl-CoA; Glycerol 3-phosphate; Hydrogen Ion; LysoPA(20:2(11Z,14Z)/0:0); NAD; NADH; Oleoyl-CoA; PA(20:2(11Z,14Z)/18:1(9Z)); PG(16:0/16:0); Phosphate; Pyrophosphate; Water

Reactions among these elements
1. Dihydroxyacetone phosphate + NADH => Glycerol 3-phosphate + NAD; catalyst: Glycerol-3-phosphate dehydrogenase [NAD(+)], cytoplasmic (Gpd1)
2. Eicosadienoyl-CoA + Glycerol 3-phosphate => Coenzyme A + LysoPA(20:2(11Z,14Z)/0:0); catalyst: Glycerol-3-phosphate acyltransferase (Gpam)